Purine metabolism - Bacillus sp. WR11
KEGG pathway bawr00230
Organism: Bacillus sp. WR11 (Prokaryotes > Bacteria > Bacilli > Bacillus)
The steps and any description are KEGG's general ones. This genome's genes are matched to them by orthology.
Only part of this genome's gene assignments is listed here.
Class: Metabolism > Nucleotide metabolism

## De novo purine biosynthesis, PRPP + glutamine => IMP (module M00048, complete in this genome)
1) 5-Phospho-alpha-D-ribose 1-diphosphate + L-Glutamine => 5-Phosphoribosylamine. Reaction R01072.
2) 5-Phosphoribosylamine => 5'-Phosphoribosylglycinamide. Reaction R04144.
3) 5'-Phosphoribosylglycinamide => 5'-Phosphoribosyl-N-formylglycinamide. 10-Formyltetrahydrofolate + 5'-Phosphoribosylglycinamide <=> Tetrahydrofolate + 5'-Phosphoribosyl-N-formylglycinamide (R04325, EC 2.1.2.2). Catalysed by phosphoribosylglycinamide formyltransferase 1: purN (D9C22_03535).
4) 5'-Phosphoribosyl-N-formylglycinamide => 2-(Formamido)-N1-(5'-phosphoribosyl)acetamidine. ATP + 5'-Phosphoribosyl-N-formylglycinamide + L-Glutamine + H2O <=> ADP + Orthophosphate + 2-(Formamido)-N1-(5'-phosphoribosyl)acetamidine + L-Glutamate (R04463, EC 6.3.5.3). Catalysed by phosphoribosylformylglycinamidine synthase subunit PurQ / glutaminase: purQ (D9C22_03515); phosphoribosylformylglycinamidine synthase subunit PurL: purL (D9C22_03520).
5) 2-(Formamido)-N1-(5'-phosphoribosyl)acetamidine => Aminoimidazole ribotide. Reaction R04208.
6) Aminoimidazole ribotide => 5-Carboxyamino-1-(5-phospho-D-ribosyl)imidazole. ATP + Aminoimidazole ribotide + HCO3- <=> ADP + Orthophosphate + 5-Carboxyamino-1-(5-phospho-D-ribosyl)imidazole (R07404, EC 6.3.4.18). Catalysed by 5-(carboxyamino)imidazole ribonucleotide synthase: purK (D9C22_03495).
7) 5-Carboxyamino-1-(5-phospho-D-ribosyl)imidazole <=> 1-(5-Phospho-D-ribosyl)-5-amino-4-imidazolecarboxylate. Reaction R07405.
8) 1-(5-Phospho-D-ribosyl)-5-amino-4-imidazolecarboxylate <=> 1-(5'-Phosphoribosyl)-5-amino-4-(N-succinocarboxamide)-imidazole. Reaction R04591.
9) 1-(5'-Phosphoribosyl)-5-amino-4-(N-succinocarboxamide)-imidazole <=> 1-(5'-Phosphoribosyl)-5-amino-4-imidazolecarboxamide. 1-(5'-Phosphoribosyl)-5-amino-4-(N-succinocarboxamide)-imidazole <=> Fumarate + 1-(5'-Phosphoribosyl)-5-amino-4-imidazolecarboxamide (R04559, EC 4.3.2.2). Catalysed by adenylosuccinate lyase: purB (D9C22_03500).
10) 1-(5'-Phosphoribosyl)-5-amino-4-imidazolecarboxamide => 1-(5'-Phosphoribosyl)-5-formamido-4-imidazolecarboxamide. 10-Formyltetrahydrofolate + 1-(5'-Phosphoribosyl)-5-amino-4-imidazolecarboxamide <=> Tetrahydrofolate + 1-(5'-Phosphoribosyl)-5-formamido-4-imidazolecarboxamide (R04560, EC 2.1.2.3). Catalysed by phosphoribosylaminoimidazolecarboxamide formyltransferase / IMP cyclohydrolase: purH (D9C22_03540).
11) 1-(5'-Phosphoribosyl)-5-formamido-4-imidazolecarboxamide <=> IMP. IMP + H2O <=> 1-(5'-Phosphoribosyl)-5-formamido-4-imidazolecarboxamide (R01127, EC 3.5.4.10). Catalysed by phosphoribosylaminoimidazolecarboxamide formyltransferase / IMP cyclohydrolase: purH.

## Adenine ribonucleotide biosynthesis, IMP => ADP,ATP (module M00049, complete in this genome)
1) IMP => N6-(1,2-Dicarboxyethyl)-AMP. GTP + IMP + L-Aspartate <=> GDP + Orthophosphate + N6-(1,2-Dicarboxyethyl)-AMP (R01135, EC 6.3.4.4). Catalysed by adenylosuccinate synthase: purA (D9C22_21730).
2) N6-(1,2-Dicarboxyethyl)-AMP => AMP. N6-(1,2-Dicarboxyethyl)-AMP <=> Fumarate + AMP (R01083, EC 4.3.2.2). Catalysed by adenylosuccinate lyase: purB.
3) AMP <=> ADP. Reaction R00127 or R00333.
4) ADP <=> ATP. Reaction R00331.

## Further reactions
- Inosine <=> Hypoxanthine. Inosine + Orthophosphate <=> Hypoxanthine + alpha-D-Ribose 1-phosphate (R01863, EC 2.4.2.1). Catalysed by purine-nucleoside phosphorylase: deoD (D9C22_10545).
- Hypoxanthine => Xanthine. Hypoxanthine + NAD+ + H2O <=> Xanthine + NADH + H+ (R01768, EC 1.17.1.4). Catalysed by xanthine dehydrogenase molybdenum-binding subunit: pucD (D9C22_17415); xanthine dehydrogenase iron-sulfur-binding subunit: pucE (D9C22_17410).
- Xanthine => Urate. Xanthine + NAD+ + H2O <=> Urate + NADH + H+ (R02103, EC 1.17.1.4). Catalysed by xanthine dehydrogenase molybdenum-binding subunit: pucD; xanthine dehydrogenase iron-sulfur-binding subunit: pucE.
- Urate => 5-Hydroxyisourate. Urate + Oxygen + H2O <=> 5-Hydroxyisourate + Hydrogen peroxide (R02106, EC 1.7.3.3). Catalysed by urate oxidase / 2-oxo-4-hydroxy-4-carboxy-5-ureidoimidazoline decarboxylase: pucL (D9C22_17395).
- 5-Hydroxyisourate => 5-Hydroxy-2-oxo-4-ureido-2,5-dihydro-1H-imidazole-5-carboxylate. 5-Hydroxyisourate + H2O <=> 5-Hydroxy-2-oxo-4-ureido-2,5-dihydro-1H-imidazole-5-carboxylate (R06601, EC 3.5.2.17). Catalysed by 5-hydroxyisourate hydrolase: uraH (D9C22_17400).
- 5-Hydroxy-2-oxo-4-ureido-2,5-dihydro-1H-imidazole-5-carboxylate => (S)-Allantoin. 5-Hydroxy-2-oxo-4-ureido-2,5-dihydro-1H-imidazole-5-carboxylate <=> (S)-Allantoin + CO2 (R06604, EC 4.1.1.97). Catalysed by urate oxidase / 2-oxo-4-hydroxy-4-carboxy-5-ureidoimidazoline decarboxylase: pucL.
- Guanosine <=> Guanine. Guanosine + Orthophosphate <=> Guanine + alpha-D-Ribose 1-phosphate (R02147, EC 2.4.2.1). Catalysed by purine-nucleoside phosphorylase: deoD.
- Hypoxanthine => IMP. IMP + Diphosphate <=> Hypoxanthine + 5-Phospho-alpha-D-ribose 1-diphosphate (R01132, EC 2.4.2.8). Catalysed by hypoxanthine phosphoribosyltransferase: hpt (D9C22_00410).
- Adenine <=> Deoxyadenosine. Deoxyadenosine + Orthophosphate <=> Adenine + 2-Deoxy-D-ribose 1-phosphate (R02557, EC 2.4.2.1). Catalysed by purine-nucleoside phosphorylase: deoD.
- Deoxyinosine <=> Hypoxanthine. Deoxyinosine + Orthophosphate <=> Hypoxanthine + 2-Deoxy-D-ribose 1-phosphate (R02748, EC 2.4.2.1). Catalysed by purine-nucleoside phosphorylase: deoD.
- Adenosine <=> Adenine. Adenosine + Orthophosphate <=> Adenine + alpha-D-Ribose 1-phosphate (R01561, EC 2.4.2.1). Catalysed by purine-nucleoside phosphorylase: deoD.
- Xanthine => Xanthosine 5'-phosphate. Xanthosine 5'-phosphate + Diphosphate <=> Xanthine + 5-Phospho-alpha-D-ribose 1-diphosphate (R02142, EC 2.4.2.22, 2.4.2.8). Catalysed by hypoxanthine phosphoribosyltransferase: hpt; xanthine phosphoribosyltransferase: xpt (D9C22_11800).
- Xanthosine <=> Xanthine. Xanthosine + Orthophosphate <=> Xanthine + alpha-D-Ribose 1-phosphate (R02297, EC 2.4.2.1). Catalysed by purine-nucleoside phosphorylase: deoD.
- Urea => HCO3- + Ammonia. Urea + 2 H2O <=> HCO3- + 2 Ammonia (R13420, EC 3.5.1.5). Catalysed by urease subunit alpha: ureC (D9C22_19655); urease subunit beta: ureB (D9C22_19660); urease subunit gamma: ureA (D9C22_19665).
- ADP => dADP. dADP + Thioredoxin disulfide + H2O <=> Thioredoxin + ADP (R02017, EC 1.17.4.1). Catalysed by ribonucleoside-diphosphate reductase alpha chain: nrdE (D9C22_09275).
- GMP => IMP. IMP + Ammonia + NADP+ <=> GMP + NADPH + H+ (R01134, EC 1.7.1.7). Catalysed by GMP reductase: guaC (D9C22_17235).
- Guanine => GMP. GMP + Diphosphate <=> Guanine + 5-Phospho-alpha-D-ribose 1-diphosphate (R01229, EC 2.4.2.22, 2.4.2.8). Catalysed by hypoxanthine phosphoribosyltransferase: hpt; xanthine phosphoribosyltransferase: xpt.
- GDP => dGDP. dGDP + Thioredoxin disulfide + H2O <=> GDP + Thioredoxin (R02019, EC 1.17.4.1). Catalysed by ribonucleoside-diphosphate reductase alpha chain: nrdE.
- N6-Succino-2-amino-2'-deoxyadenylate => dZMP. N6-Succino-2-amino-2'-deoxyadenylate <=> dZMP + Fumarate (R12851, EC 4.3.2.2). Catalysed by adenylosuccinate lyase: purB.
- Deoxyguanosine <=> Guanine. Deoxyguanosine + Orthophosphate <=> Guanine + 2-Deoxy-D-ribose 1-phosphate (R01969, EC 2.4.2.1). Catalysed by purine-nucleoside phosphorylase: deoD.
- GTP => Guanosine 3'-diphosphate 5'-triphosphate. ATP + GTP <=> AMP + Guanosine 3'-diphosphate 5'-triphosphate (R00429, EC 2.7.6.5). Catalysed by GTP pyrophosphokinase: D9C22_06200.
- alpha-D-Ribose 1-phosphate <=> D-Ribose 5-phosphate (R01057, EC 5.4.2.7). Catalysed by phosphopentomutase: deoB (D9C22_12530).
- Sulfate => Adenylyl sulfate. ATP + Sulfate <=> Diphosphate + Adenylyl sulfate (R00529, EC 2.7.7.4). Catalysed by sulfate adenylyltransferase: sat (D9C22_05830), sat (D9C22_08350).
- Adenylyl sulfate => 3'-Phosphoadenylyl sulfate. ATP + Adenylyl sulfate <=> ADP + 3'-Phosphoadenylyl sulfate (R00509, EC 2.7.1.25). Catalysed by adenylylsulfate kinase: cysC (D9C22_05825), cysC (D9C22_08355).

## Modules complete in this genome
- De novo purine biosynthesis, PRPP + glutamine => IMP (M00048)
- Adenine ribonucleotide biosynthesis, IMP => ADP,ATP (M00049)
